One subsystem of SRR9206426.asm1 (Gibbons-Lab/2021_microbiome_course_data), a genome-scale metabolic model of an organism or community that the file does not name: 6 reactions and 4 genes.
The model file names no subsystems; reactions are grouped by the subsystem or pathway that their identifiers have in BiGG, VMH, KEGG or MetaCyc, so a group may be only a fragment of its pathway.

- 4-aminobenzoate-glutamate + H2O + H+ <=> 4-Aminobenzoate + D-Glutamate in the cytosol. DACL, no gene assigned.
- 2 Amino 4 hydroxy 6 hydroxymethyl 7 8 dihydropteridine + 4-Aminobenzoate => Dihydropteroate + H2O in the cytosol. Dihydropteroate synthase, encoded by k141_47_106. MetaNetX MNXR142732.
- Folate + H+ + Nicotinamide adenine dinucleotide - reduced => 7,8-Dihydrofolate + Nicotinamide adenine dinucleotide in the cytosol. Dihydrofolate:NAD+ oxidoreductase (EC 1.5.1.3), encoded by k141_18_22. KEGG R02235; MetaNetX MNXR97399.
- Dihydroneopterin => 2 Amino 4 hydroxy 6 hydroxymethyl 7 8 dihydropteridine + Glycolaldehyde in the cytosol. Dihydroneopterin aldolase, encoded by k141_18_140 or k141_44_167. MetaNetX MNXR138235.
- Folate + 2 H+ + 2 Nicotinamide adenine dinucleotide - reduced => 2 Nicotinamide adenine dinucleotide + 5,6,7,8-Tetrahydrofolate in the cytosol. 5,6,7,8-Tetrahydrofolate:NAD+ oxidoreductase (EC 1.5.1.3), encoded by k141_18_22. KEGG R00937; MetaNetX MNXR104809.
- Folate + 2 H+ + 2 Nicotinamide adenine dinucleotide phosphate - reduced => 2 Nicotinamide adenine dinucleotide phosphate + 5,6,7,8-Tetrahydrofolate in the cytosol. 5,6,7,8-Tetrahydrofolate:NADP+ oxidoreductase (EC 1.5.1.3), encoded by k141_18_22. KEGG R00940; MetaNetX MNXR104810.

Genes: k141_18_22, k141_18_140, k141_44_167, k141_47_106

Subsystem: Folate biosynthesis